One subsystem of EMBL GEMs Lactobacillus ruminis ATCC 27782, a genome-scale metabolic model of Lactobacillus ruminis ATCC 27782: 4 reactions and 2 genes.
The model file names no subsystems; reactions are grouped by the subsystem or pathway that their identifiers have in BiGG, VMH, KEGG or MetaCyc, so a group may be only a fragment of its pathway.

1. Isoleucine transaminase, EC 2.6.1.42
   2-Oxoglutarate + L-Isoleucine <=> (S)-3-Methyl-2-oxopentanoate + L-Glutamate  (cytosol)
   Genes: LRC_RS00305 [WP_014072678_1] or LRC_RS00490 [WP_014072710_1]

2. Leucine transaminase, EC 2.6.1.67
   2-Oxoglutarate + L-Leucine <=> 4-Methyl-2-oxopentanoate + L-Glutamate  (cytosol)
   Genes: LRC_RS00305 [WP_014072678_1] or LRC_RS00490 [WP_014072710_1]

3. Leucine transaminase (irreversible), EC 2.6.1.67
   4-Methyl-2-oxopentanoate + L-Glutamate => 2-Oxoglutarate + L-Leucine  (cytosol)
   Genes: LRC_RS00490 [WP_014072710_1]

4. Valine transaminase, EC 2.6.1.6
   2-Oxoglutarate + L-Valine <=> 3-Methyl-2-oxobutanoate + L-Glutamate  (cytosol)
   Genes: LRC_RS00305 [WP_014072678_1] or LRC_RS00490 [WP_014072710_1]

Subsystem: Valine, leucine, and isoleucine metabolism